Cardiolipin Biosynthesis CL(18:1(9Z)/18:0/22:5(4Z,7Z,10Z,13Z,16Z)/22:6(4Z,7Z,10Z,13Z,16Z,19Z)) (SMP0214551)

Organism: Homo sapiens
Category: Metabolite Pathway / Metabolic

Description:
Cardiolipin (CL) is an important component of the inner mitochondrial membrane where it constitutes about 20% of the total lipid composition. It is essential for the optimal function of numerous enzymes that are involved in mitochondrial energy metabolism (Wikipedia). Cardiolipin biosynthesis occurs mainly in the mitochondria, but there also exists an alternative synthesis route for CDP-diacylglycerol that takes place in the endoplasmic reticulum. This second route may supplement this pathway. All membrane-localized enzymes are coloured dark green in the image. First, dihydroxyacetone phosphate (or glycerone phosphate) from glycolysis is used by the cytosolic enzyme glycerol-3-phosphate dehydrogenase [NAD(+)] to synthesize sn-glycerol 3-phosphate. Second, the mitochondrial outer membrane enzyme glycerol-3-phosphate acyltransferase esterifies an acyl-group to the sn-1 position of sn-glycerol 3-phosphate to form 1-acyl-sn-glycerol 3-phosphate (lysophosphatidic acid or LPA). Third, the enzyme 1-acyl-sn-glycerol-3-phosphate acyltransferase converts LPA into phosphatidic acid (PA or 1,2-diacyl-sn-glycerol 3-phosphate) by esterifying an acyl-group to the sn-2 position of the glycerol backbone. PA is then transferred to the inner mitochondrial membrane to continue cardiolipin synthesis. Fourth, magnesium-dependent phosphatidate cytidylyltransferase catalyzes the conversion of PA into CDP-diacylglycerol. Fifth, CDP-diacylglycerol--glycerol-3-phosphate 3-phosphatidyltransferase synthesizes phosphatidylglycerophosphate (PGP). Sixth, phosphatidylglycerophosphatase and protein-tyrosine phosphatase dephosphorylates PGP to form phosphatidylglycerol (PG). Last, cardiolipin synthase catalyzes the synthesis of cardiolipin by transferring a phosphatidyl group from a second CDP-diacylglycerol to PG. It requires a divalent metal cation cofactor.

Proteins:
Glycerol-3-phosphate dehydrogenase [NAD(+)], cytoplasmic (GPD1, P21695); 1-Acyl-sn-glycerol-3-phosphate acyltransferase epsilon (AGPAT5, Q9NUQ2); Phosphatidate cytidylyltransferase 2 (CDS2, O95674); CDP-diacylglycerol--glycerol-3-phosphate 3-phosphatidyltransferase, mitochondrial (PGS1, Q32NB8); Phosphatidylglycerophosphatase and protein-tyrosine phosphatase 1 (PTPMT1, Q8WUK0); Cardiolipin synthase (CRLS1, Q9UJA2); Glycerol-3-phosphate acyltransferase

Genes in the diagram:
GPAM

Metabolites:
CDP-DG(18:1(9Z)/18:0); CDP-DG(22:5(4Z,7Z,10Z,13Z,16Z)/22:6(4Z,7Z,10Z,13Z,16Z,19Z)); Coenzyme A; Cytidine monophosphate; Cytidine triphosphate; Dihydroxyacetone phosphate; Glycerol 3-phosphate; Hydrogen Ion; LysoPA(18:1(9Z)/0:0); NAD; NADH; Oleoyl-CoA; PA(18:1(9Z)/18:0); PG(16:0/16:0); PGP(18:1(9Z)/18:0); Phosphate; Pyrophosphate; Stearoyl-CoA; Water

Reactions among these elements:
1. Dihydroxyacetone phosphate + NADH => Glycerol 3-phosphate + NAD; catalyst: Glycerol-3-phosphate dehydrogenase [NAD(+)], cytoplasmic (GPD1)
2. Oleoyl-CoA + Glycerol 3-phosphate => Coenzyme A + LysoPA(18:1(9Z)/0:0); catalyst: Glycerol-3-phosphate acyltransferase (GPAM), glycerol-3-phosphate acyltransferase
3. LysoPA(18:1(9Z)/0:0) + Stearoyl-CoA => PA(18:1(9Z)/18:0) + Coenzyme A; catalyst: 1-Acyl-sn-glycerol-3-phosphate acyltransferase epsilon (AGPAT5)
4. Cytidine triphosphate + PA(18:1(9Z)/18:0) => Pyrophosphate + CDP-DG(18:1(9Z)/18:0); catalyst: Phosphatidate cytidylyltransferase 2 (CDS2)
5. CDP-DG(18:1(9Z)/18:0) + Glycerol 3-phosphate => PGP(18:1(9Z)/18:0) + Cytidine monophosphate; catalyst: CDP-diacylglycerol--glycerol-3-phosphate 3-phosphatidyltransferase, mitochondrial (PGS1)

References:
PMID 16678169, PMID 21173190, PMID 22409430, PMID 18238778, PMID 16460752, PMID 24549054, PMID 7772607, PMID 14702039, PMID 17974005